# Cardiolipin Biosynthesis CL(i-12:0/a-17:0/a-15:0/i-15:0) (SMP0050136, PW051044)

Organism: Homo sapiens
Category: Disease

## Summary
Cardiolipin (CL) is an important component of the inner mitochondrial membrane where it constitutes about 20% of the total lipid composition. It is essential for the optimal function of numerous enzymes that are involved in mitochondrial energy metabolism. (Wikipedia) Cardiolipin biosynthesis occurs mainly in the mitochondria, but there also exists an alternative synthesis route for CDP-diacylglycerol that takes place in the endoplasmic reticulum. This second route may supplement this pathway. All membrane-localized enzymes are coloured dark green in the image. First, dihydroxyacetone phosphate (or glycerone phosphate) from glycolysis is used by the cytosolic enzyme glycerol-3-phosphate dehydrogenase [NAD(+)] to synthesize sn-glycerol 3-phosphate. Second, the mitochondrial outer membrane enzyme glycerol-3-phosphate acyltransferase esterifies an acyl-group to the sn-1 position of sn-glycerol 3-phosphate to form 1-acyl-sn-glycerol 3-phosphate (lysophosphatidic acid or LPA). Third, the enzyme 1-acyl-sn-glycerol-3-phosphate acyltransferase converts LPA into phosphatidic acid (PA or 1,2-diacyl-sn-glycerol 3-phosphate) by esterifying an acyl-group to the sn-2 position of the glycerol backbone. PA is then transferred to the inner mitochondrial membrane to continue cardiolipin synthesis. Fourth, magnesium-dependent phosphatidate cytidylyltransferase catalyzes the conversion of PA into CDP-diacylglycerol. Fifth, CDP-diacylglycerol--glycerol-3-phosphate 3-phosphatidyltransferase synthesizes phosphatidylglycerophosphate (PGP). Sixth, phosphatidylglycerophosphatase and protein-tyrosine phosphatase dephosphorylates PGP to form phosphatidylglycerol (PG). Last, cardiolipin synthase catalyzes the synthesis of cardiolipin by transferring a phosphatidyl group from a second CDP-diacylglycerol to PG. It requires a divalent metal cation cofactor. Newly synthesized cardiolipins undergo remodeling, a process carried out by the enzyme tafazzin. A mutated tafazzin gene disrupts this post-synthetic remodeling and causes Barth syndrome (BTHS), an X-linked human disease (PMID: 16973164). BTHS patients seem to lack acyl specificity and consequently, many potential cardiolipin species can exist (PMID: 16226238).

## Reactions and transport
1. NADH + Dihydroxyacetone phosphate + Hydrogen Ion => NAD + Glycerol 3-phosphate; enzyme: Glycerol-3-phosphate dehydrogenase [NAD(+)], cytoplasmic (GPD1)
2. Isododecanoyl-CoA + Glycerol 3-phosphate => Coenzyme A + LPA(i-12:0/0:0); enzyme: Glycerol-3-phosphate acyltransferase 1, mitochondrial (GPAM)
3. LPA(i-12:0/0:0) + Anteisoheptadecanoyl-CoA => Coenzyme A + PA(i-12:0/a-17:0); enzyme: 1-acyl-sn-glycerol-3-phosphate acyltransferase epsilon (AGPAT5)
4. Cytidine triphosphate + PA(i-12:0/a-17:0) => CDP-DG(i-12:0/a-17:0) + Pyrophosphate; enzyme: Phosphatidate cytidylyltransferase 2 (CDS2); EC 2.7.7.41
5. CDP-DG(i-12:0/a-17:0) + Glycerol 3-phosphate => Cytidine monophosphate + PGP(i-12:0/a-17:0); enzyme: CDP-diacylglycerol--glycerol-3-phosphate 3-phosphatidyltransferase, mitochondrial (PGS1); EC 2.7.8.5
6. Water + PGP(i-12:0/a-17:0) => Phosphate + PG(i-12:0/a-17:0); enzyme: Phosphatidylglycerophosphatase and protein-tyrosine phosphatase 1 (PTPMT1)
7. CDP-DG(a-15:0/i-15:0) + PG(i-12:0/a-17:0) => Cytidine monophosphate + CL(i-12:0/a-17:0/a-15:0/i-15:0); enzyme: Cardiolipin synthase (CRLS1)

## Linked pathways
Glycolysis via Dihydroxyacetone phosphate

## Proteins
Phosphatidate cytidylyltransferase 2 (CDS2, O95674); Cardiolipin synthase (CRLS1, Q9UJA2); CDP-diacylglycerol--glycerol-3-phosphate 3-phosphatidyltransferase, mitochondrial (PGS1, Q32NB8); Glycerol-3-phosphate acyltransferase 1, mitochondrial (GPAM, Q9HCL2); Glycerol-3-phosphate dehydrogenase [NAD(+)], cytoplasmic (GPD1, P21695); Phosphatidylglycerophosphatase and protein-tyrosine phosphatase 1 (PTPMT1, Q8WUK0); 1-acyl-sn-glycerol-3-phosphate acyltransferase epsilon (AGPAT5, Q9NUQ2)

## Metabolites
Anteisoheptadecanoyl-CoA; CDP-DG(a-15:0/i-15:0); CDP-DG(i-12:0/a-17:0); CL(i-12:0/a-17:0/a-15:0/i-15:0); Coenzyme A; Cytidine monophosphate; Cytidine triphosphate; Dihydroxyacetone phosphate; Glycerol 3-phosphate; Hydrogen Ion; Isododecanoyl-CoA; LPA(i-12:0/0:0); NAD; NADH; PA(i-12:0/a-17:0); PG(i-12:0/a-17:0); PGP(i-12:0/a-17:0); Phosphate; Pyrophosphate; Water

## References
PMID 16678169, PMID 21173190, PMID 22409430, PMID 18238778, PMID 16460752, PMID 24549054, PMID 7772607, PMID 14702039, PMID 17974005